Orth2011_E.coli_MetabolicNetwork (yashjonjale/iGEM-IITB): Valine, Leucine, and Isoleucine Metabolism
Organism: Escherichia coli str. K-12 substr. MG1655
16 reactions and 15 genes.

1. dihydroxy-acid dehydratase (2,3-dihydroxy-3-methylbutanoate), EC 4.2.1.9
   (R)-2,3-Dihydroxy-3-methylbutanoate -> 3-Methyl-2-oxobutanoate + H2O  (cytoplasm)
   Genes: ilvD

2. 2-isopropylmalate synthase, EC 4.1.3.12
   3-Methyl-2-oxobutanoate + Acetyl-CoA + H2O -> 3-Carboxy-3-hydroxy-4-methylpentanoate + CoA + H+  (cytoplasm)
   Genes: leuA

3. 2-isopropylmalate hydratase, EC 4.2.1.33
   2-Isopropylmaleate + H2O <-> 3-Carboxy-3-hydroxy-4-methylpentanoate  (cytoplasm)
   Genes: leuD and leuC

4. valine transaminase, EC 2.6.1.42
   2-Oxoglutarate + L-Valine <-> 3-Methyl-2-oxobutanoate + L-Glutamate  (cytoplasm)
   Genes: ilvE

5. Valine-pyruvate aminotransferase, EC 2.6.1.66
   3-Methyl-2-oxobutanoate + L-Alanine <-> Pyruvate + L-Valine  (cytoplasm)
   Genes: avtA

6. 2-aceto-2-hydroxybutanoate synthase, EC 2.2.1.6
   2-Oxobutanoate + H+ + Pyruvate -> (S)-2-Aceto-2-hydroxybutanoate + CO2  (cytoplasm)
   Genes: (ilvN and ilvB) or (ilvI and ilvH)

7. ketol-acid reductoisomerase (2-Acetolactate), EC 1.1.1.86
   (S)-2-Aceto-2-hydroxybutanoate + H+ + NADPH <-> (R)-2,3-Dihydroxy-3-methylpentanoate + NADP+  (cytoplasm)
   Genes: ilvC

8. Dihydroxy-acid dehydratase (2,3-dihydroxy-3-methylpentanoate), EC 4.2.1.9
   (R)-2,3-Dihydroxy-3-methylpentanoate -> (S)-3-Methyl-2-oxopentanoate + H2O  (cytoplasm)
   Genes: ilvD

9. isoleucine transaminase, EC 2.6.1.42
   2-Oxoglutarate + L-Isoleucine <-> (S)-3-Methyl-2-oxopentanoate + L-Glutamate  (cytoplasm)
   Genes: ilvE

10. leucine transaminase (irreversible), EC 2.6.1.42
   4-Methyl-2-oxopentanoate + L-Glutamate -> 2-Oxoglutarate + L-Leucine  (cytoplasm)
   Genes: ilvE or tyrB

11. acetolactate synthase, EC 4.1.3.18
   H+ + 2 Pyruvate -> (S)-2-Acetolactate + CO2  (cytoplasm)
   Genes: (ilvN and ilvB) or (ilvI and ilvH)

12. ketol-acid reductoisomerase (2,3-dihydroxy-3-methylbutanoate), EC 1.1.1.86
   (R)-2,3-Dihydroxy-3-methylbutanoate + NADP+ <-> (S)-2-Acetolactate + H+ + NADPH  (cytoplasm)
   Genes: ilvC

13. 3-isopropylmalate dehydrogenase, EC 1.1.1.85
   3-Carboxy-2-hydroxy-4-methylpentanoate + NAD+ -> 3-Carboxy-4-methyl-2-oxopentanoate + H+ + NADH  (cytoplasm)
   Genes: leuB

14. 2-Oxo-4-methyl-3-carboxypentanoate decarboxylation, EC 1.1.1.85
   3-Carboxy-4-methyl-2-oxopentanoate + H+ -> 4-Methyl-2-oxopentanoate + CO2  (cytoplasm)
   Genes: none (spontaneous)

15. 3-isopropylmalate dehydratase, EC 4.2.1.33
   3-Carboxy-2-hydroxy-4-methylpentanoate <-> 2-Isopropylmaleate + H2O  (cytoplasm)
   Genes: leuD and leuC

16. L-threonine deaminase, EC 4.3.1.19
   L-Threonine -> 2-Oxobutanoate + Ammonium  (cytoplasm)
   Genes: tdcB or ilvA